Path2Models BMID000000141468: Sphingolipid metabolism
Organism: Caenorhabditis elegans
21 reactions and 22 genes.
The model assigns no subsystems; reactions are grouped by the KEGG pathway of their KEGG reaction, so a group may be only a fragment of its pathway. Arrows are two-way because the pipeline did not curate directions.

1. N-acylsphingosine amidohydrolase (MNXR16694_i), EC 3.5.1.23
   H2O + N-acyl-sphinganine <=> sphinganine + fatty acid anion  (intracellular)
   Genes: CELE_K11D2_2
   KEGG R06518

2. Phytoceramide amidohydrolase (MNXR16699_i), EC 3.5.1.23
   H2O + N-acyl-4-hydroxysphinganine <=> fatty acid anion + 4-hydroxysphinganine  (intracellular)
   Genes: CELE_K11D2_2
   KEGG R06528

3. N-Acylsphingosine amidohydrolase (MNXR5595_i), EC 3.5.1.23
   N-acylsphingosine + H2O <=> sphingosine(1+) + fatty acid anion  (intracellular)
   Genes: CELE_K11D2_2
   KEGG R01493, R01494

4. acyl-CoA:sphingosine N-acyltransferase (MNXR7790_i), EC 2.3.1.24
   H(+) + N-acylsphingosine + CoA <=> sphingosine(1+) + acyl-CoA  (intracellular)
   Genes: CELE_C09G4_1 or CELE_K02G10_6 or CELE_Y6B3B_10
   KEGG R01496

5. acyl-CoA:sphingosine N-acyltransferase (MNXR60169_i), EC 2.3.1.24
   H(+) + CoA + N-acyl-sphinganine <=> sphinganine + acyl-CoA  (intracellular)
   Genes: CELE_C09G4_1 or CELE_K02G10_6 or CELE_Y6B3B_10
   KEGG R06517

6. acyl-CoA: phytosphingosine N-acyltransferase (MNXR16698_i), EC 2.3.1.24
   CoA + N-acyl-4-hydroxysphinganine <=> acyl-CoA + 4-hydroxysphinganine  (intracellular)
   Genes: CELE_K11D2_2
   KEGG R06527

7. 3-sn-phosphatidate phosphohydrolase (MNXR4777_i), EC 3.1.3.-, 3.1.3.4
   H2O + (2S,3R)-2-azaniumyl-3-hydroxyoctadecyl phosphate <=> sphinganine + phosphate  (intracellular)
   Genes: CELE_F53C3_13
   KEGG R06520

8. 3-sn-phosphatidate phosphohydrolase (MNXR4779_i), EC 3.1.3.-, 3.1.3.4
   H2O + sphingosine 1-phosphate <=> sphingosine(1+) + phosphate  (intracellular)
   Genes: CELE_F53C3_13
   KEGG R06521

9. R06519 (MNXR60170_i), EC 1.14.-.-
   AH2 + dioxygen + N-acyl-sphinganine <=> N-acylsphingosine + 2 H2O + an oxidized electron acceptor  (intracellular)
   Genes: CELE_F33D4_4 or CELE_Y54E5A_1
   KEGG R06519

10. Sphingomyelin cholinephosphohydrolase (MNXR25174_i), EC 3.1.4.12, 3.1.4.3
   H2O + N-acyl-sphingosylphosphocholine <=> H(+) + N-acylsphingosine + choline phosphate  (intracellular)
   Genes: CELE_B0252_2 or CELE_R05D11_9 or CELE_T27F6_6 or CELE_W03G1_7 or CELE_ZK455_4 or CELE_F53H8_4 or CELE_Y22D7AL_8
   KEGG R02541

11. ATP:ceramide 1-phosphotransferase (MNXR57087_i), EC 2.7.1.138
   H(+) + ADP + ceramide phosphate <=> N-acylsphingosine + ATP  (intracellular)
   Genes: CELE_T10B11_2
   KEGG R01495

12. 3-sn-phosphatidate phosphohydrolase (MNXR60171_i), EC 3.1.3.-, 3.1.3.4
   H2O + ceramide phosphate <=> N-acylsphingosine + phosphate  (intracellular)
   Genes: CELE_F53C3_13
   KEGG R06522

13. D-Glucosyl-N-acylsphingosine glucohydrolase (MNXR14480_i), EC 3.2.1.45, 3.2.1.62
   H2O + beta-D-glucosyl-(1<->1)-ceramide <=> N-acylsphingosine + D-glucopyranose  (intracellular)
   Genes: CELE_C33C12_3 or CELE_C33C12_8 or CELE_Y4C6B_6 or CELE_F59G1_1
   KEGG R01498

14. UDP-glucose:N-acylsphingosine D-glucosyltransferase (MNXR56950_i), EC 2.4.1.80
   H(+) + UDP + beta-D-glucosyl-(1<->1)-ceramide <=> N-acylsphingosine + UDP-D-glucose(2-)  (intracellular)
   Genes: CELE_F59G1_1 or CELE_C33C12_3 or CELE_C33C12_8 or CELE_Y4C6B_6
   KEGG R01497, R06275

15. ceramide:phosphatidylcholine cholinephosphotransferase (MNXR26421_i), EC 2.7.8.27, 2.7.8.3
   N-acylsphingosine + a 1,2-diacyl-sn-glycero-3-phosphocholine <=> N-acyl-sphingosylphosphocholine + 1,2-diacyl-sn-glycerol  (intracellular)
   Genes: CELE_F53H8_4 or CELE_Y22D7AL_8 or CELE_B0252_2 or CELE_R05D11_9 or CELE_T27F6_6 or CELE_W03G1_7 or CELE_ZK455_4
   KEGG R08969

16. CDP-choline:N-acylsphingosine cholinephosphotransferase (MNXR26372_i), EC 2.7.8.3
   H(+) + CMP + N-acyl-sphingosylphosphocholine <=> N-acylsphingosine + CDP-choline(1-)  (intracellular)
   Genes: CELE_B0252_2 or CELE_F53H8_4 or CELE_R05D11_9 or CELE_T27F6_6 or CELE_W03G1_7 or CELE_Y22D7AL_8 or CELE_ZK455_4
   KEGG R01891

17. Palmitoyl-CoA:L-serine C-palmitoyltransferase (decarboxylating) (MNXR4817_i), EC 2.3.1.50
   H(+) + L-serine + palmitoyl-CoA <=> CoA + CO(2) + 3-dehydro-D-sphinganine  (intracellular)
   Genes: CELE_F43H9_2
   KEGG R01281

18. R06099 (MNXR59478_i), EC 3.2.1.23
   H2O + lactosyl-N-acylsphingosine <=> beta-D-glucosyl-(1<->1)-ceramide + D-galactopyranose  (intracellular)
   Genes: CELE_T19B10_3
   KEGG R03355, R06099

19. UDP-galactose:beta-D-glucosyl-(1<->1)-ceramide beta-1,4-galactosyltransferase (MNXR57570_i), EC 2.4.1.274, 2.4.1.275
   H(+) + UDP + lactosyl-N-acylsphingosine <=> beta-D-glucosyl-(1<->1)-ceramide + UDP-alpha-D-galactose  (intracellular)
   Genes: CELE_T19B10_3
   KEGG R03354, R06276

20. Sphinganine-1-phosphate pamlmitaldehyde-lyase (MNXR4829_i), EC 4.1.2.27
   (2S,3R)-2-azaniumyl-3-hydroxyoctadecyl phosphate <=> phosphoethanolamine + hexadecanal  (intracellular)
   Genes: CELE_Y66H1B_4
   KEGG R02464

21. sphingosine-1-phosphate palmitaldehyde-lyase (phosphoethanolamine-forming) (MNXR16692_i), EC 4.1.2.-, 4.1.2.27
   trans-hexadec-2-enal + phosphoethanolamine <=> sphingosine 1-phosphate  (intracellular)
   Genes: CELE_Y66H1B_4
   KEGG R06516

Genes: CELE_K11D2_2, CELE_C09G4_1, CELE_K02G10_6, CELE_Y6B3B_10, CELE_F33D4_4, CELE_Y54E5A_1, CELE_B0252_2, CELE_R05D11_9, CELE_T27F6_6, CELE_W03G1_7, CELE_ZK455_4, CELE_F53H8_4, CELE_Y22D7AL_8, CELE_T10B11_2, CELE_F53C3_13, CELE_F43H9_2, CELE_T19B10_3, CELE_C33C12_3, CELE_C33C12_8, CELE_Y4C6B_6, CELE_F59G1_1, CELE_Y66H1B_4